One subsystem of SRR9275181.asm1 (Gibbons-Lab/2021_microbiome_course_data), a genome-scale metabolic model of an organism or community that the file does not name: 3 reactions and 4 genes.
The model file names no subsystems; reactions are grouped by the subsystem or pathway that their identifiers have in BiGG, VMH, KEGG or MetaCyc, so a group may be only a fragment of its pathway.

1. Dihydrofolate reductase (NAD+), EC 1.5.1.3
   7,8-Dihydrofolate + H+ + NADH -> NAD+ + 5,6,7,8-Tetrahydrofolate  (cytosol)
   Genes: k141_1401_104

2. Glycine cleavage complex, EC 2.1.2.10
   S Aminomethyldihydrolipoylprotein CH6NS2X + 5,6,7,8-Tetrahydrofolate -> Dihydrolipolprotein H2S2X + 5,10-Methylenetetrahydrofolate + Ammonium  (cytosol)
   Genes: k141_377_185 or (k141_1355_239 and k141_377_185)

3. FGFT_1
   N1-(5-Phospho-D-ribosyl)glycinamide + H2O + 5,10-Methenyltetrahydrofolate -> N2-Formyl-N1-(5-phospho-D-ribosyl)glycinamide + 2 H+ + 5,6,7,8-Tetrahydrofolate  (cytosol)
   Genes: k141_443_226

Subsystem: One carbon pool by folate